Carbohydrates and related molecules in an organism or community that the file does not name
Subsystem of SRR9220659.asm1 (Gibbons-Lab/2021_microbiome_course_data), a genome-scale metabolic model of an organism or community that the file does not name. It holds 17 reactions and 13 genes.
The model file names no subsystems; reactions are grouped by the subsystem or pathway that their identifiers have in BiGG, VMH, KEGG or MetaCyc, so a group may be only a fragment of its pathway.

- H2O + NAD+ + Propanal -> 2 H+ + NADH + Propionate (n-C3:0) in the cytosol. Aldehyde dehydrogenase  propanal  NAD, encoded by k141_87_196.
- Aminoacetaldehyde C2H5NO + H2O + NAD+ -> Glycine + 2 H+ + NADH in the cytosol. Aldehyde dehydrogenase  aminoacetaldehyde  NAD, encoded by k141_87_196.
- H2O + NAD+ + Pentanal -> 2 H+ + NADH + Pentanoate in the cytosol. Aldehyde dehydrogenase  pentanal  NAD (EC 1.2.1.19, 1.2.1.24, 1.2.1.3), encoded by k141_87_196.
- H2O + Hexanal + NAD+ -> 2 H+ + Hexanoate (n-C6:0) + NADH in the cytosol. Aldehyde dehydrogenase  hexanal  NAD (EC 1.2.1.3, 1.2.1.36, 1.2.1.48, 1.2.1.5), encoded by k141_87_196.
- Cellobiose + H2O -> 2 D-Glucose in the extracellular space. Beta glucosidase  cellobiose (EC 3.2.1.21, 3.2.1.74), encoded by k141_172_284 or k141_172_84.
- H2O + Alpha Methyl D glucoside -> D-Glucose + Methanol in the extracellular space. Beta glucosidase  methyl alpha D glucoside (EC 3.2.1.21), encoded by k141_172_284.
- H2O + Beta Methylglucoside -> D-Glucose + Methanol in the extracellular space. Beta glucosidase (EC 3.2.1.21), encoded by k141_172_284.
- D Galactarate -> 5 Dehydro 4 deoxy D glucarate + H2O in the cytosol. Galactarate dehydratase (EC 4.2.1.42), encoded by k141_111_113.
- 5 Dehydro 4 deoxy D glucarate -> 2 Hydroxy 3 oxopropanoate + Pyruvate in the cytosol. 5 dehydro 4 deoxyglucarate aldolase (EC 4.1.2.20), no gene assigned.
- (R)-Glycerate + NAD+ <-> 2 Hydroxy 3 oxopropanoate + H+ + NADH in the cytosol. 2 hydroxy 3 oxopropionate reductase  NAD (EC 1.1.1.60), encoded by k141_111_110.
- D-Glucarate -> 5 Dehydro 4 deoxy D glucarate + H2O in the cytosol. Glucarate dehydratase (EC 4.2.1.40), encoded by k141_172_211.
- 2 Glyoxylate + H+ -> 2 Hydroxy 3 oxopropanoate + CO2 in the cytosol. Glyoxalate carboligase (EC 4.1.1.47), encoded by k141_213_76.
- 2-Inosose + ATP -> ADP + Dihydroxyacetone phosphate + 2 H+ + Malonate semialdehyde in the cytosol. Inositol catabolic reactions  lumped, encoded by k141_111_124 and k141_155_24.
- 2-Methylcitrate <-> Methylisocitrate in the cytosol. Methyl cis aconitase, encoded by k141_87_172.
- Beta D glucose 6 phosphate <-> Beta D Glucose 1 phosphate in the cytosol. B phosphoglucomutase (EC 5.4.2.6), encoded by k141_43_172.
- H2O + Salicin 6-phosphate -> 2 Hydroxymethyl phenol + D-Glucose 6-phosphate in the cytosol. Salicin 6 phosphate glucohydrolase (EC 3.2.1.86), encoded by k141_172_84 or k141_193_123 or (k141_172_84 and k141_193_123).
- H+ + L-tartrate -> CO2 + (R)-Glycerate in the cytosol. Tartrate decarboxylase (EC 4.1.1.73), encoded by k141_193_187.

Genes: k141_87_196, k141_172_284, k141_172_84, k141_111_113, k141_172_211, k141_213_76, k141_111_110, k141_111_124, k141_155_24, k141_87_172, k141_43_172, k141_193_123, k141_193_187